De Novo Triacylglycerol Biosynthesis TG(16:0/22:2(13Z,16Z)/24:0) (SMP0018024, PW018899)

Organism: Homo sapiens
Category: Metabolite Pathway / Metabolic

Description
A triglyceride (TG, triacylglycerol, TAG, or triacylglyceride) is an ester derived from glycerol and three fatty acids. Triglycerides are the main constituents of body fat in humans and other animals, as well as vegetable fat. They are also present in the blood to enable the bidirectional transference of adipose fat and blood glucose from the liver, and are a major component of human skin oils. (Wikipedia) De novo biosynthesis of triglycerides is also known as the phosphatidic acid pathway, and it is mainly associated with the liver and adipose tissue. All membrane-localized enzymes are coloured dark green in the image. First, dihydroxyacetone phosphate (or glycerone phosphate) from glycolysis is used by the cytosolic enzyme glycerol-3-phosphate dehydrogenase [NAD(+)] to synthesize sn-glycerol 3-phosphate. Second, the mitochondrial outer membrane enzyme glycerol-3-phosphate acyltransferase esterifies an acyl-group to the sn-1 position of sn-glycerol 3-phosphate to form 1-acyl-sn-glycerol 3-phosphate (lysophosphatidic acid or LPA). The next three steps are localized to the endoplasmic reticulum membrane. The enzyme 1-acyl-sn-glycerol-3-phosphate acyltransferase converts LPA into phosphatidic acid (1,2-diacyl-sn-glycerol 3-phosphate) by esterifying an acyl-group to the sn-2 position of the glycerol backbone. Next, magnesium-dependent phosphatidate phosphatase catalyzes the conversion of phosphatidic acid into diacylglycerol. Last, the enzyme diacylglycerol O-acyltransferase synthesizes triacylglycerol from diacylglycerol and a fatty acyl-CoA.

Reactions
1. NADH + Dihydroxyacetone phosphate + Hydrogen Ion => NAD + Glycerol 3-phosphate; catalyst: Glycerol-3-phosphate dehydrogenase [NAD(+)], cytoplasmic (GPD1)
2. Palmityl-CoA + Glycerol 3-phosphate => Coenzyme A + LPA(16:0/0:0); catalyst: Glycerol-3-phosphate acyltransferase 1, mitochondrial (GPAM)
3. LPA(16:0/0:0) + Docosadienoyl-CoA => Coenzyme A + PA(16:0/22:2(13Z,16Z)); catalyst: 1-acyl-sn-glycerol-3-phosphate acyltransferase alpha (AGPAT1)
4. PA(16:0/22:2(13Z,16Z)) + Water => DG(16:0/22:2(13Z,16Z)/0:0) + Phosphate; catalyst: Phosphatidate phosphatase LPIN1 (LPIN1)
5. DG(16:0/22:2(13Z,16Z)/0:0) + Tetracosanoyl-CoA => Coenzyme A + TG(16:0/22:2(13Z,16Z)/24:0); catalyst: Diacylglycerol O-acyltransferase 1 (DGAT1)

Linked pathways
Glycolysis via Dihydroxyacetone phosphate

Proteins
Glycerol-3-phosphate acyltransferase 1, mitochondrial (GPAM, Q9HCL2); Glycerol-3-phosphate dehydrogenase [NAD(+)], cytoplasmic (GPD1, P21695); 1-acyl-sn-glycerol-3-phosphate acyltransferase alpha (AGPAT1, Q99943); Diacylglycerol O-acyltransferase 1 (DGAT1, O75907); Phosphatidate phosphatase LPIN1 (LPIN1, Q14693)

Metabolites
Coenzyme A; DG(16:0/22:2(13Z,16Z)/0:0); Dihydroxyacetone phosphate; Docosadienoyl-CoA; Glycerol 3-phosphate; Hydrogen Ion; LPA(16:0/0:0); NAD; NADH; PA(16:0/22:2(13Z,16Z)); Palmityl-CoA; Phosphate; TG(16:0/22:2(13Z,16Z)/24:0); Tetracosanoyl-CoA; Water

References
PMID 18238778, PMID 21873652, PMID 16214399, PMID 8944226, PMID 24549054, PMID 7772607, PMID 14702039, PMID 17974005